SRR9275513.asm1 (Gibbons-Lab/2021_microbiome_course_data): Purine and Pyrimidine Biosynthesis
Organism: an organism or community that the file does not name
28 reactions and 52 genes.
The model file names no subsystems; reactions are grouped by the subsystem or pathway that their identifiers have in BiGG, VMH, KEGG or MetaCyc, so a group may be only a fragment of its pathway.

1. Adenylosuccinate synthase, EC 6.3.4.4
   L-Aspartate + GTP + IMP => N6-(1,2-Dicarboxyethyl)-AMP + GDP + 2 H+ + Phosphate  (cytosol)
   Genes: k141_43_2

2. Adenylsuccinate lyase, EC 4.3.2.2
   N6-(1,2-Dicarboxyethyl)-AMP <=> AMP + Fumarate  (cytosol)
   Genes: k141_108_50 or k141_76_25 or k141_79_47

3. Adenylosuccinate lyase, EC 4.3.2.2
   (S)-2-[5-Amino-1-(5-phospho-D-ribosyl)imidazole-4-carboxamido]succinate <=> 5-Amino-1-(5-Phospho-D-ribosyl)imidazole-4-carboxamide + Fumarate  (cytosol)
   Genes: k141_108_50 or k141_76_25 or k141_79_47

4. Phosphoribosylaminoimidazolecarboxamide formyltransferase, EC 2.1.2.3
   10-Formyltetrahydrofolate + 5-Amino-1-(5-Phospho-D-ribosyl)imidazole-4-carboxamide <=> 5-Formamido-1-(5-phospho-D-ribosyl)imidazole-4-carboxamide + 5,6,7,8-Tetrahydrofolate  (cytosol)
   Genes: k141_51_180 or k141_67_128

5. IMP cyclohydrolase, EC 2.1.2.3, 3.5.4.10
   H2O + IMP <=> 5-Formamido-1-(5-phospho-D-ribosyl)imidazole-4-carboxamide  (cytosol)
   Genes: k141_51_180 or k141_67_128

6. Phosphoribosylglycinamide formyltransferase, EC 2.1.2.2
   10-Formyltetrahydrofolate + N1-(5-Phospho-D-ribosyl)glycinamide <=> N2-Formyl-N1-(5-phospho-D-ribosyl)glycinamide + H+ + 5,6,7,8-Tetrahydrofolate  (cytosol)
   Genes: k141_84_11 or k141_84_12 or k141_84_5

7. Phosphoribosylformylglycinamidine synthase, EC 6.3.5.3
   ATP + N2-Formyl-N1-(5-phospho-D-ribosyl)glycinamide + L-Glutamine + H2O => ADP + 2-(Formamido)-N1-(5-phospho-D-ribosyl)acetamidine + L-Glutamate + 2 H+ + Phosphate  (cytosol)
   Genes: k141_146_59 or k141_84_7 or (k141_146_59 and k141_84_7)

8. Phosphoribosylaminoimidazole synthase, EC 6.3.3.1
   ATP + 2-(Formamido)-N1-(5-phospho-D-ribosyl)acetamidine => ADP + 5-amino-1-(5-phospho-D-ribosyl)imidazole + H+ + Phosphate  (cytosol)
   Genes: k141_146_55 or k141_84_11 or k141_84_12

9. Phosphoribosylaminoimidazole carboxylase, EC 6.3.4.18
   5-amino-1-(5-phospho-D-ribosyl)imidazole + ATP + Bicarbonate => 5-phosphoribosyl-5-carboxyaminoimidazole + ADP + H+ + Phosphate  (cytosol)
   Genes: k141_146_44 or k141_146_45 or k141_84_15

10. Phosphoribosylaminoimidazole carboxylase (mutase rxn), EC 5.4.99.18
   5-amino-1-(5-phospho-D-ribosyl)imidazole-4-carboxylate <=> 5-phosphoribosyl-5-carboxyaminoimidazole  (cytosol)
   Genes: k141_146_44 or k141_84_16

11. Fumarate dependent DHORD, EC 1.3.98.1
   (S)-Dihydroorotate + Fumarate => Orotate + Succinate  (cytosol)
   Genes: k141_7_27

12. Orotate phosphoribosyltransferase, EC 2.4.2.10
   Orotidine 5'-phosphate + Diphosphate <=> Orotate + 5-Phospho-alpha-D-ribose 1-diphosphate  (cytosol)
   Genes: k141_51_88 or k141_67_83

13. Glutamine phosphoribosyldiphosphate amidotransferase, EC 2.4.2.14
   L-Glutamine + H2O + 5-Phospho-alpha-D-ribose 1-diphosphate => L-Glutamate + Diphosphate + 5-Phospho-beta-D-ribosylamine  (cytosol)
   Genes: k141_146_56 or k141_84_10

14. Phosphoribosylglycinamide synthase, EC 6.3.4.13
   ATP + Glycine + 5-Phospho-beta-D-ribosylamine <=> ADP + N1-(5-Phospho-D-ribosyl)glycinamide + H+ + Phosphate  (cytosol)
   Genes: k141_146_54 or k141_84_11 or k141_84_12

15. GAR transformylase-T, EC 2.1.2.-
   ATP + Formate + N1-(5-Phospho-D-ribosyl)glycinamide => ADP + N2-Formyl-N1-(5-phospho-D-ribosyl)glycinamide + H+ + Phosphate  (cytosol)
   Genes: k141_146_61 or k141_84_5

16. Aspartate carbamoyltransferase, EC 2.1.3.2
   L-Aspartate + Carbamoyl phosphate => N-Carbamoyl-L-aspartate + H+ + Phosphate  (cytosol)
   Genes: k141_51_82 or k141_67_77 or k141_76_5

17. Dihydroorotase, EC 3.5.2.3
   (S)-Dihydroorotate + H2O <=> N-Carbamoyl-L-aspartate + H+  (cytosol)
   Genes: k141_51_82 or k141_51_84 or k141_67_79

18. CTP synthase (glutamine), EC 6.3.4.2
   ATP + L-Glutamine + H2O + UTP => ADP + CTP + L-Glutamate + 2 H+ + Phosphate  (cytosol)
   Genes: k141_51_24 or k141_67_24

19. Dihydoorotic acid dehydrogenase (quinone8)
   (S)-Dihydroorotate + Ubiquinone-8 => Orotate + Ubiquinol-8  (cytosol)
   Genes: k141_14_4 or k141_51_87 or k141_67_82 or k141_7_27

20. Dihydroorotic acid (menaquinone-8)
   (S)-Dihydroorotate + Menaquinone 8 => Menaquinol 8 + Orotate  (cytosol)
   Genes: k141_14_4 or k141_67_82 or (k141_51_87 and k141_67_81)

21. Dihydoorotic acid dehydrogenase  irreversible, EC 1.3.99.11
   (S)-Dihydroorotate + O2 => Hydrogen peroxide + Orotate  (cytosol)
   Genes: k141_51_87 or k141_67_82

22. IMP dehydrogenase, EC 1.1.1.205
   H2O + IMP + NAD+ => H+ + NADH + Xanthosine 5'-phosphate  (cytosol)
   Genes: k141_51_105 or k141_75_26 or k141_84_81 or (k141_51_105 and k141_75_26)

23. GMP synthase, EC 6.3.5.2
   ATP + Ammonium + Xanthosine 5'-phosphate => AMP + GMP + 2 H+ + Diphosphate  (cytosol)
   Genes: k141_103_24 or k141_90_14

24. Guanylate kinase  GMPdATP, EC 2.7.4.8
   DATP + GMP <=> DADP + GDP  (cytosol)
   Genes: k141_108_67 or k141_76_7

25. GMP synthase, EC 6.3.5.2
   ATP + L-Glutamine + H2O + Xanthosine 5'-phosphate => AMP + L-Glutamate + GMP + 2 H+ + Diphosphate  (cytosol)
   Genes: k141_103_24 or k141_90_14 or k141_91_29

26. Orotidine-5'-phosphate decarboxylase, EC 4.1.1.23
   H+ + Orotidine 5'-phosphate => CO2 + UMP  (cytosol)
   Genes: k141_51_88 or k141_67_80 or k141_67_83 or k141_76_6

27. Phosphoribosylaminoimidazolesuccinocarboxamide synthase, EC 6.3.2.6
   5-amino-1-(5-phospho-D-ribosyl)imidazole-4-carboxylate + L-Aspartate + ATP => (S)-2-[5-Amino-1-(5-phospho-D-ribosyl)imidazole-4-carboxamido]succinate + ADP + H+ + Phosphate  (cytosol)
   Genes: k141_146_60 or k141_84_6

28. YUMP synthetase
   Alpha-D-Ribose 5-phosphate + Uracil <=> H2O + Pseudouridine 5 phosphate  (cytosol)
   Genes: k141_49_31 or k141_51_177 or k141_75_4 or k141_95_48 or (k141_51_177 and k141_67_131 and k141_88_70)

Genes: k141_108_50, k141_76_25, k141_79_47, k141_43_2, k141_51_180, k141_67_128, k141_146_44, k141_146_45, k141_84_15, k141_84_16, k141_51_82, k141_67_77, k141_76_5, k141_51_24, k141_67_24, k141_14_4, k141_51_87, k141_67_82, k141_7_27, k141_67_81, k141_51_84, k141_67_79, k141_84_11, k141_84_12, k141_84_5, k141_146_61, k141_108_67, k141_76_7, k141_146_56, k141_84_10, k141_103_24, k141_90_14, k141_91_29, k141_51_105, k141_75_26, k141_84_81, k141_51_88, k141_67_80, k141_67_83, k141_76_6, k141_146_54, k141_146_55, k141_146_60, k141_84_6, k141_146_59, k141_84_7, k141_49_31, k141_51_177, k141_75_4, k141_95_48, k141_67_131, k141_88_70